Pinene, camphor and geraniol degradation - Pseudomonas sp. HS6
KEGG pathway pshs00907
Organism: Pseudomonas sp. HS6 (Prokaryotes > Bacteria > other Gammaproteobacteria > Pseudomonas)
Genes are placed on KEGG's reference pathway by orthology. The organism may not use every step.
Class: Metabolism > Metabolism of terpenoids and polyketides

[Reactions]
* Geraniol => Geranial. Geraniol + NADP+ <=> Geranial + NADPH + H+ (R03581, EC 1.1.1.183). Catalysed by alcohol/geraniol dehydrogenase (NADP+): JJN09_12755.
* Geranoyl-CoA => 3-(4-Methylpent-3-en-1-yl)pent-2-enedioyl-CoA. ATP + Geranoyl-CoA + HCO3- <=> ADP + Orthophosphate + 3-(4-Methylpent-3-en-1-yl)pent-2-enedioyl-CoA (R03494, EC 6.4.1.5). Catalysed by geranyl-CoA carboxylase alpha subunit: JJN09_18195; geranyl-CoA carboxylase beta subunit: atuC (JJN09_18210).
* 3-(4-Methylpent-3-en-1-yl)pent-2-enedioyl-CoA => 3-Hydroxy-3-(4-methylpent-3-en-1-yl)glutaryl-CoA. 3-Hydroxy-3-(4-methylpent-3-en-1-yl)glutaryl-CoA <=> 3-(4-Methylpent-3-en-1-yl)pent-2-enedioyl-CoA + H2O (R03493, EC 4.2.1.57). Catalysed by isohexenylglutaconyl-CoA hydratase: JJN09_18200.
* 3-Hydroxy-3-(4-methylpent-3-en-1-yl)glutaryl-CoA => 7-Methyl-3-oxo-6-octenoyl-CoA. 3-Hydroxy-3-(4-methylpent-3-en-1-yl)glutaryl-CoA <=> 7-Methyl-3-oxo-6-octenoyl-CoA + Acetate (R08090, EC 4.1.3.4). Catalysed by hydroxymethylglutaryl-CoA lyase: JJN09_09330.
* 7-Methyl-3-oxo-6-octenoyl-CoA => 5-Methylhex-4-enoyl-CoA. 7-Methyl-3-oxo-6-octenoyl-CoA + CoA <=> 5-Methylhex-4-enoyl-CoA + Acetyl-CoA (R08091, EC 2.3.1.16). Catalysed by acetyl-CoA acyltransferase: JJN09_05400, JJN09_05570, fadA (JJN09_10810), JJN09_17505.
* (2E)-5-Methylhexa-2,4-dienoyl-CoA => 3-Hydroxy-5-methylhex-4-enoyl-CoA. (2E)-5-Methylhexa-2,4-dienoyl-CoA + H2O <=> 3-Hydroxy-5-methylhex-4-enoyl-CoA (R08093, EC 4.2.1.17). Catalysed by enoyl-CoA hydratase: JJN09_05080; 3-hydroxyacyl-CoA dehydrogenase / enoyl-CoA hydratase / 3-hydroxybutyryl-CoA epimerase: JJN09_28895; 3-hydroxyacyl-CoA dehydrogenase / enoyl-CoA hydratase / 3-hydroxybutyryl-CoA epimerase / enoyl-CoA isomerase: fadB (JJN09_10815).
* 3-Hydroxy-5-methylhex-4-enoyl-CoA => 5-Methyl-3-oxo-4-hexenoyl-CoA. 3-Hydroxy-5-methylhex-4-enoyl-CoA + NAD+ <=> 5-Methyl-3-oxo-4-hexenoyl-CoA + NADH + H+ (R08094, EC 1.1.1.35). Catalysed by 3-hydroxyacyl-CoA dehydrogenase / enoyl-CoA hydratase / 3-hydroxybutyryl-CoA epimerase: JJN09_28895; 3-hydroxyacyl-CoA dehydrogenase / enoyl-CoA hydratase / 3-hydroxybutyryl-CoA epimerase / enoyl-CoA isomerase: fadB.
* 5-Methyl-3-oxo-4-hexenoyl-CoA => 3-Methylcrotonyl-CoA. 5-Methyl-3-oxo-4-hexenoyl-CoA + CoA <=> 3-Methylcrotonyl-CoA + Acetyl-CoA (R08095, EC 2.3.1.16). Catalysed by acetyl-CoA acyltransferase: JJN09_05400, JJN09_05570, fadA, JJN09_17505.
* cis-2-Methyl-5-isopropylhexa-2,5-dienoyl-CoA => 3-Hydroxy-2,6-dimethyl-5-methylene-heptanoyl-CoA. cis-2-Methyl-5-isopropylhexa-2,5-dienoyl-CoA + H2O <=> 3-Hydroxy-2,6-dimethyl-5-methylene-heptanoyl-CoA (R06411, EC 4.2.1.17). Catalysed by enoyl-CoA hydratase: JJN09_05080; 3-hydroxyacyl-CoA dehydrogenase / enoyl-CoA hydratase / 3-hydroxybutyryl-CoA epimerase: JJN09_28895; 3-hydroxyacyl-CoA dehydrogenase / enoyl-CoA hydratase / 3-hydroxybutyryl-CoA epimerase / enoyl-CoA isomerase: fadB.
* trans-2-Methyl-5-isopropylhexa-2,5-dienoyl-CoA => 3-Hydroxy-2,6-dimethyl-5-methylene-heptanoyl-CoA. trans-2-Methyl-5-isopropylhexa-2,5-dienoyl-CoA + H2O <=> 3-Hydroxy-2,6-dimethyl-5-methylene-heptanoyl-CoA (R06412, EC 4.2.1.17). Catalysed by enoyl-CoA hydratase: JJN09_05080; 3-hydroxyacyl-CoA dehydrogenase / enoyl-CoA hydratase / 3-hydroxybutyryl-CoA epimerase: JJN09_28895; 3-hydroxyacyl-CoA dehydrogenase / enoyl-CoA hydratase / 3-hydroxybutyryl-CoA epimerase / enoyl-CoA isomerase: fadB.
* Nerol => cis-Citral. Nerol + NADP+ <=> cis-Citral + NADPH + H+ (R08083, EC 1.1.1.183). Catalysed by alcohol/geraniol dehydrogenase (NADP+): JJN09_12755.
* Links (R)-(+)-Citronellal and Citronellate. (R)-(+)-Citronellal + NAD+ + H2O <=> Citronellate + NADH + H+ (R08087, EC 1.2.1.-). Catalysed by citronellol/citronellal dehydrogenase: JJN09_18215; citronellol/citronellal dehydrogenase: JJN09_20690.
* Citronellate => Citronellyl-CoA. Citronellate + CoA + ATP <=> Citronellyl-CoA + AMP + Diphosphate (R08088, EC 6.2.1.-). Catalysed by citronellyl-CoA synthetase: JJN09_28835.
* Citronellyl-CoA => Geranoyl-CoA. Citronellyl-CoA + Acceptor <=> Geranoyl-CoA + Reduced acceptor (R08089, EC 1.3.99.-). Catalysed by citronellyl-CoA dehydrogenase: atuD (JJN09_18205).
* Links (S)-(-)-Citronellal and Citronellate. (S)-(-)-Citronellal + NAD+ + H2O <=> Citronellate + NADH + H+ (R08096, EC 1.2.1.-). Catalysed by citronellol/citronellal dehydrogenase: JJN09_18215; citronellol/citronellal dehydrogenase: JJN09_20690.
* Links beta-Citronellol and (R)-(+)-Citronellal. beta-Citronellol + NAD+ <=> (R)-(+)-Citronellal + NADH + H+ (R10125, EC 1.1.1.-). Catalysed by citronellol/citronellal dehydrogenase: JJN09_18215; citronellol/citronellal dehydrogenase: JJN09_20690.
* Links (-)-Citronellol and (S)-(-)-Citronellal. (-)-Citronellol + NAD+ <=> (S)-(-)-Citronellal + NADH + H+ (R10126, EC 1.1.1.-). Catalysed by citronellol/citronellal dehydrogenase: JJN09_18215; citronellol/citronellal dehydrogenase: JJN09_20690.
